Reactions with no subsystem in an organism or community that the file does not name
Subsystem of GPB:bin_000082 (msysbio/microbetag), a genome-scale metabolic model of an organism or community that the file does not name. It holds 177 reactions and 7 genes.

1. Aryl alcohol dehydrogenase
   NADH + Phenylacetaldehyde ⇌ NAD+ + Phenylethyl alcohol  (cytosol)

2. Acyl-CoA dehydrogenase (decanoyl-CoA), EC 1.3.99.3
   Decanoyl-CoA (n-C10:0CoA) + NAD+ → Trans-Dec-2-enoyl-CoA + H+ + NADH  (cytosol)

3. L-aspartate oxidase (deaminating; oxaloacetate)
   L-Aspartate + H2O + O2 → Hydrogen peroxide + H+ + Ammonia + Oxaloacetate  (cytosol)
   Genes: GPB_bin_000082_GPB_bin_000082_contig_000001_1393

4. Cysteine lyase (nadph)
   L-Cysteine + H+ + NADPH → L-Alanine + Hydrogen sulfide + NADP+  (cytosol)
   Genes: GPB_bin_000082_GPB_bin_000082_contig_000001_298

5. Biomass reaction
   0.000223 10-Formyltetrahydrofolate + 0.513689 L-Alanine + 0.000223 S-Adenosyl-L-methionine + 0.295792 L-Arginine + 0.241055 L-Asparagine + 0.241055 L-Aspartate + 54.1248 ATP + 0.005205 Calcium + 0.005205 Chloride + 0.000576 CoA + 0.0001 Co2+ + 0.133508 CTP + 0.000709 Copper + 0.09158 L-Cysteine + 0.026166 DATP + 0.027017 DCTP + 0.027017 DGTP + 0.026166 DTTP + 0.000223 FAD + 0.006715 Fe2+ + 0.007808 Iron (Fe3+) + 0.26316 L-Glutamine + 0.26316 L-Glutamate + 0.612638 Glycine + 0.215096 GTP + 48.6015 H2O + 0.094738 L-Histidine + 0.290529 L-Isoleucine + 0.195193 Potassium + 0.450531 L-Leucine + 0.343161 L-Lysine + 0.153686 L-Methionine + 0.008675 Magnesium + 0.000223 5,10-Methylenetetrahydrofolate + 0.000691 Manganese + 0.0001 Menaquinol 8 + 0.001831 NAD+ + 0.000447 NADP+ + 0.185265 L-Phenylalanine + 0.221055 L-Proline + 0.000223 Pyridoxal 5'-phosphate + 0.000223 Riboflavin C17H20N4O6 + 0.215792 L-Serine + 0.004338 Sulfate + 0.000223 5,6,7,8-Tetrahydrofolate + 0.000223 Thiamine diphosphate + 0.253687 L-Threonine + 0.056843 L-Tryptophan + 0.137896 L-Tyrosine + 0.1 Undecaprenyl-diphospho-N-acetylmuramoyl-(N-acetylglucosamine)-L-ala-D-glu-meso-2,6-diaminopimeloyl-D-ala-D-ala + 0.144104 UTP + 0.423162 L-Valine + 0.000341 Zinc → 53.95 ADP + 53.95 H+ + 53.9457 Phosphate + 0.773903 Diphosphate  (cytosol)

6. Glutamine synthetase
   ATP + L-Glutamate + Ammonia → ADP + L-Glutamine + Phosphate  (cytosol)
   Genes: GPB_bin_000082_GPB_bin_000082_contig_000001_804

7. Metb1 (rev)
   O Acetyl L homoserine + L-Cysteine ⇌ Acetate + L-Cystathionine + H+  (cytosol)

8. MTAM_1
   5-Formyltetrahydrofolate + H+ ⇌ H2O + 5,10-Methenyltetrahydrofolate  (cytosol)

9. NADH peroxidase, EC 1.11.1.1
   Hydrogen peroxide + H+ + NADH → 2 H2O + NAD+  (cytosol)
   Genes: GPB_bin_000082_GPB_bin_000082_contig_000001_416

10. NADH oxidase, EC 1.6.3.1, 1.6.3.3
   H+ + NADH + O2 → Hydrogen peroxide + NAD+  (cytosol)
   Genes: GPB_bin_000082_GPB_bin_000082_contig_000001_1806

11. Thymidine kinase GTPThymidine
   GTP + Thymidine → DTMP + GDP + H+  (cytosol)
   Genes: GPB_bin_000082_GPB_bin_000082_contig_000001_2457

12. Tryptophan synthase
   C'-(3-Indolyl)-glycerol 3-phosphate → Glyceraldehyde 3-phosphate + Indole  (cytosol)
   Genes: GPB_bin_000082_GPB_bin_000082_contig_000001_2323

13. Tryptophan synthase
   Indole + L-Serine ⇌ H2O + L-Tryptophan  (cytosol)
   Genes: GPB_bin_000082_GPB_bin_000082_contig_000001_2323

14. 1,5-Diaminopentane exchange
   1,5-Diaminopentane ⇌  (extracellular space)

15. 2 5 diketo D gluconate exchange
   2,5-diketo-D-gluconate ⇌  (extracellular space)

16. Meso-2,6-Diaminoheptanedioate exchange
   Meso-2,6-Diaminoheptanedioate ⇌  (extracellular space)

17. 2 methylbutyraldehyde exchange
   2 methylbutyraldehyde ⇌  (extracellular space)

18. 2 Phosphoglycolate exchange
   2-Phosphoglycolate ⇌  (extracellular space)

19. 4-Aminobutanoate exchange
   4-Aminobutanoate ⇌  (extracellular space)

20. 4 Aminobenzoate exchange
   4-Aminobenzoate ⇌  (extracellular space)

21. 4-Amino-5-hydroxymethyl-2-methylpyrimidin e exchange
   4-Amino-5-hydroxymethyl-2-methylpyrimidine ⇌  (extracellular space)

22. 4-Hydroxy-benzyl alcohol exchange
   4-Hydroxy-benzyl alcohol ⇌  (extracellular space)

23. 5-Dehydro-D-gluconate exchange
   5-Dehydro-D-gluconate ⇌  (extracellular space)

24. 5 Methylcytosine exchange
   5-Methylcytosine ⇌  (extracellular space)

25. EX_5mdru1p_e
   5-Methylthio-5-deoxy-D-ribulose 1-phosphate ⇌  (extracellular space)

26. L-alanine-D-glutamate-meso-2,6-diaminoheptanedioate-D-alanine exchange
   L-alanine-D-glutamate-meso-2,6-diaminoheptanedioate-D-alanine ⇌  (extracellular space)

27. R  3 hydroxydecanoic acid exchange
   3 hydroxydecanoic acid ⇌  (extracellular space)

28. R  3 Hydroxyhexadecanoic acid exchange
   3 Hydroxyhexadecanoic acid ⇌  (extracellular space)

29. R  3 hydroxyhexanoic acid exchange
   3 hydroxyhexanoic acid ⇌  (extracellular space)

30. R  3 Hydroxytetradecanoic acid exchange
   3 Hydroxytetradecanoic acid ⇌  (extracellular space)

31. Acetate exchange
   Acetate ⇌  (extracellular space)

32. Acetaldehyde exchange
   Acetaldehyde ⇌  (extracellular space)

33. Exchange of N-Acetyl-L-Glutamate
   N-Acetyl-L-glutamate ⇌  (extracellular space)

34. EX actn R LPAREN e RPAREN
   R Acetoin ⇌  (extracellular space)

35. Ala L asp L exchange
   Ala L asp L ⇌  (extracellular space)

36. Ala L glu L exchange
   Ala L glu L ⇌  (extracellular space)

37. D-Alanine exchange
   D-Alanine ⇌  (extracellular space)

38. L-Alanine exchange
   L-Alanine ⇌  (extracellular space)

39. AMP exchange
   AMP ⇌  (extracellular space)

40. N-Acetyl-D-glucosamine(anhydrous)N-Acetylmuramic acid exchange
   N-Acetyl-D-glucosamine(anhydrous)N-Acetylmuramic acid ⇌  (extracellular space)

41. L-Arginine exchange
   L-Arginine ⇌  (extracellular space)

42. L-Asparagine exchange
   L-Asparagine ⇌  (extracellular space)

43. L-Aspartate exchange
   L-Aspartate ⇌  (extracellular space)

44. Biotin exchange
   Biotin ⇌  (extracellular space)

45. Benzoate exchange
   Benzoate ⇌  (extracellular space)

46. Calcium exchange, EC 3.6.3.8
   Calcium ⇌  (extracellular space)

47. Cys-Gly exchange
   Cys Gly ⇌  (extracellular space)

48. EX ch4s LPAREN e RPAREN
   Methanethiol ⇌  (extracellular space)

49. Choline exchange
   Choline ⇌  (extracellular space)

50. EX chols LPAREN e RPAREN
   Choline sulfate ⇌  (extracellular space)

51. Chorismate exchange
   Chorismate ⇌  (extracellular space)

52. Citrate exchange
   Citrate ⇌  (extracellular space)

53. Chloride exchange
   Chloride ⇌  (extracellular space)

54. CMP exchange
   CMP ⇌  (extracellular space)

55. CO2 exchange
   CO2 ⇌  (extracellular space)

56. EX coa LPAREN e RPAREN
   CoA ⇌  (extracellular space)

57. Co2+ exchange
   Co2+ ⇌  (extracellular space)

58. L-Carnitine exchange
   L-Carnitine ⇌  (extracellular space)

59. Cu2+ exchange
   Copper ⇌  (extracellular space)

60. L-Cysteine exchange
   L-Cysteine ⇌  (extracellular space)

61. Cytidine exchange
   Cytidine ⇌  (extracellular space)

62. EX_d23hb_e
   2,3-dihydroxybenzoate ⇌  (extracellular space)

63. Decanoate (n-C10:0) exchange
   Decanoate (n-C10:0) ⇌  (extracellular space)

64. Deoxy D Ribose exchange
   Deoxyribose ⇌  (extracellular space)

65. DTMP exchange
   DTMP ⇌  (extracellular space)

66. Enterochelin exchange
   Enterochelin ⇌  (extracellular space)

67. Ethanolamine exchange
   Ethanolamine ⇌  (extracellular space)

68. Fe2+ exchange
   Fe2+ ⇌  (extracellular space)

69. Fe3+ exchange
   Iron (Fe3+) ⇌  (extracellular space)

70. Fe(III)dicitrate exchange
   Fe(III)dicitrate ⇌  (extracellular space)

71. Ferrypyoverdine  P putida KT2440 specific  exchange
   Ferrypyoverdine P putida KT2440 specific ⇌  (extracellular space)

72. Fe-enterobactin exchange
   Fe-enterobactin ⇌  (extracellular space)

73. EX fol LPAREN e RPAREN
   Folate ⇌  (extracellular space)

74. Beta D-Galactose exchange
   Beta D-Galactose ⇌  (extracellular space)

75. D-Glucosamine exchange
   D-Glucosamine ⇌  (extracellular space)

76. Glycolaldehyde exchange
   Glycolaldehyde ⇌  (extracellular space)

77. D-Glucose exchange
   D-Glucose ⇌  (extracellular space)

78. L-Glutamine exchange
   L-Glutamine ⇌  (extracellular space)

79. L-Glutamate exchange
   L-Glutamate ⇌  (extracellular space)

80. Beta-1,3/1,4-glucan (Barley, n=4, Glc beta1->3,4 Glc) exchange
   Beta-1,3/1,4-glucan (Barley, n=4, Glc beta1->3,4 Glc) ⇌  (extracellular space)

81. Beta-1,3/1,4-glucan (Barley, n=6, Glc beta1->3,4 Glc) exchange
   Beta-1,3/1,4-glucan (Barley, n=6, Glc beta1->3,4 Glc) ⇌  (extracellular space)

82. Gly asn L exchange
   Gly asn L ⇌  (extracellular space)

83. Gly asp L exchange
   Gly asp L ⇌  (extracellular space)

84. Glycine exchange
   Glycine ⇌  (extracellular space)

85. Gly glu L exchange
   Gly glu L ⇌  (extracellular space)

86. Gly pro L exchange
   Gly pro L C7H12N2O3 ⇌  (extracellular space)

87. Glycine betaine exchange
   Glycine betaine ⇌  (extracellular space)

88. EX_glyglygln_e
   Glycine-glycine-glutamine tripeptide ⇌  (extracellular space)

89. GMP exchange
   GMP ⇌  (extracellular space)

90. Reduced glutathione exchange
   Reduced glutathione ⇌  (extracellular space)

91. Guanine exchange
   Guanine ⇌  (extracellular space)

92. H2O exchange
   H2O ⇌  (extracellular space)

93. Hydrogen sulfide exchange
   Hydrogen sulfide ⇌  (extracellular space)

94. H+ exchange
   H+ ⇌  (extracellular space)

95. EX_ham_e
   Hydroxylamine ⇌  (extracellular space)

96. L-Histidine exchange
   L-Histidine ⇌  (extracellular space)

97. Hexanoate (n-C6:0) exchange
   Hexanoate (n-C6:0) ⇌  (extracellular space)

98. Hypoxanthine exchange
   Hypoxanthine ⇌  (extracellular space)

99. EX_ibtol_e
   Isobutanol ⇌  (extracellular space)

100. L-Isoleucine exchange
   L-Isoleucine ⇌  (extracellular space)

101. Myo-Inositol exchange
   Myo-Inositol ⇌  (extracellular space)

102. EX_istfrnA_e
   Iron bound extracellular staphyloferrin A ⇌  (extracellular space)

103. EX_istfrnB_e
   Iron bound extracellular staphyloferrin B ⇌  (extracellular space)

104. K+ exchange
   Potassium ⇌  (extracellular space)

105. Lactose exchange
   Lactose ⇌  (extracellular space)

106. L-Leucine exchange
   L-Leucine ⇌  (extracellular space)

107. Laminaribiose exchange
   Laminaribiose ⇌  (extracellular space)

108. L-Lysine exchange
   L-Lysine ⇌  (extracellular space)

109. L-Malate exchange
   L-Malate ⇌  (extracellular space)

110. Maltose exchange
   Maltose ⇌  (extracellular space)

111. EX malthp LPAREN e RPAREN
   Maltoheptaose ⇌  (extracellular space)

112. Maltohexaose exchange
   Maltohexaose ⇌  (extracellular space)

113. Maltotriose exchange
   Maltotriose ⇌  (extracellular space)

114. Met L ala L exchange
   Met L ala L C8H16N2O3S ⇌  (extracellular space)

115. D-Methionine exchange
   D-Methionine ⇌  (extracellular space)

116. L-Methionine exchange
   L-Methionine ⇌  (extracellular space)

117. L methionine R oxide exchange
   L methionine R oxide ⇌  (extracellular space)

118. L Methionine S oxide exchange
   L Methionine S oxide ⇌  (extracellular space)

119. Mg exchange
   Magnesium ⇌  (extracellular space)

120. Mn2+ exchange
   Manganese ⇌  (extracellular space)

121. Nitrous oxide exchange
   Nitrous oxide ⇌  (extracellular space)

122. Nicotinamide exchange
   Nicotinamide ⇌  (extracellular space)

123. Ammonia exchange
   Ammonium ⇌  (extracellular space)

124. NMN exchange
   NMN ⇌  (extracellular space)

125. Nitrite exchange
   Nitrite ⇌  (extracellular space)

126. Nitric oxide exchange
   Nitric oxide ⇌  (extracellular space)

127. O2 exchange
   O2 ⇌  (extracellular space)

128. Octadecenoate (n-C18:1) exchange
   Octadecenoate (n-C18:1) ⇌  (extracellular space)

129. Octanoate (n-C8:0) exchange
   Octanoate (n-C8:0) ⇌  (extracellular space)

130. Ornithine exchange
   Ornithine ⇌  (extracellular space)

131. Oxalate exchange
   Oxalate ⇌  (extracellular space)

132. Phenylacetaldehyde exchange
   Phenylacetaldehyde ⇌  (extracellular space)

133. Phenylethyl alcohol exchange
   Phenylethyl alcohol ⇌  (extracellular space)

134. Phenethylamine exchange
   Phenethylamine ⇌  (extracellular space)

135. L-Phenylalanine exchange
   L-Phenylalanine ⇌  (extracellular space)

136. Protoheme exchange
   Protoheme ⇌  (extracellular space)

137. Phosphate exchange
   Phosphate ⇌  (extracellular space)

138. (R)-Pantothenate exchange
   (R)-Pantothenate ⇌  (extracellular space)

139. Propionate exchange
   Propionate (n-C3:0) ⇌  (extracellular space)

140. Propanoyl phosphate exchange
   Propanoyl phosphate ⇌  (extracellular space)

141. L-Proline exchange
   L-Proline ⇌  (extracellular space)

142. Putrescine exchange
   Putrescine ⇌  (extracellular space)

143. Pyridoxine exchange
   Pyridoxine ⇌  (extracellular space)

144. Pyoverdine  P putida specific  exchange
   Pyoverdine P putida specific ⇌  (extracellular space)

145. D-Ribose exchange
   D-Ribose ⇌  (extracellular space)

146. Riboflavin exchange
   Riboflavin C17H20N4O6 ⇌  (extracellular space)

147. EX s LPAREN e RPAREN
   Sulfur ⇌  (extracellular space)

148. Salmochelin S4 exchange
   Salmochelin-S4 ⇌  (extracellular space)

149. Salmochelin S4 Fe III exchange
   Salmochelin-S4-Fe-III ⇌  (extracellular space)

150. Selenate exchange
   Selenate ⇌  (extracellular space)

151. L-Serine exchange
   L-Serine ⇌  (extracellular space)

152. Selenite exchange
   Selenite ⇌  (extracellular space)

153. Sulfite exchange
   Sulfite ⇌  (extracellular space)

154. Sulfate exchange
   Sulfate ⇌  (extracellular space)

155. Spermidine exchange
   Spermidine ⇌  (extracellular space)

156. EX_stfrnA_e
   Staphyloferrin A ⇌  (extracellular space)

157. EX_stfrnB_e
   Staphyloferrin B ⇌  (extracellular space)

158. Tetrathionate exchange
   Tetrathionate ⇌  (extracellular space)

159. EX_tgt_e
   Tagatose ⇌  (extracellular space)

160. Thiamin exchange
   Thiamin ⇌  (extracellular space)

161. L-Threonine exchange
   L-Threonine ⇌  (extracellular space)

162. Thymine exchange
   Thymine ⇌  (extracellular space)

163. Trehalose exchange
   Trehalose ⇌  (extracellular space)

164. L-Tryptophan exchange
   L-Tryptophan ⇌  (extracellular space)

165. Thiosulfate exchange
   Thiosulfate ⇌  (extracellular space)

166. L-Tyrosine exchange
   L-Tyrosine ⇌  (extracellular space)

167. EX_uaccg_e
   UDP-N-acetyl-3-O-(1-carboxyvinyl)-D-glucosamine ⇌  (extracellular space)

168. Undecaprenyl phosphate exchange
   Undecaprenyl phosphate ⇌  (extracellular space)

169. Uracil exchange
   Uracil ⇌  (extracellular space)

170. Urea exchange
   Urea ⇌  (extracellular space)

171. L-Valine exchange
   L-Valine ⇌  (extracellular space)

172. Xanthine exchange
   Xanthine ⇌  (extracellular space)

173. Xylotriose exchange
   Xylotriose ⇌  (extracellular space)

174. D-Xylose exchange
   D-Xylose ⇌  (extracellular space)

175. Xylan (4 backbone units, 1 glcur side chain) exchange
   Xylan (4 backbone units, 1 glcur side chain) ⇌  (extracellular space)

176. Xylobiose exchange
   Xylobiose ⇌  (extracellular space)

177. Zinc exchange
   Zinc ⇌  (extracellular space)

Genes: GPB_bin_000082_GPB_bin_000082_contig_000001_1393, GPB_bin_000082_GPB_bin_000082_contig_000001_298, GPB_bin_000082_GPB_bin_000082_contig_000001_804, GPB_bin_000082_GPB_bin_000082_contig_000001_416, GPB_bin_000082_GPB_bin_000082_contig_000001_1806, GPB_bin_000082_GPB_bin_000082_contig_000001_2457, GPB_bin_000082_GPB_bin_000082_contig_000001_2323